Cardiolipin Biosynthesis CL(20:4(5Z,8Z,11Z,14Z)/20:4(5Z,8Z,11Z,14Z)/22:0/22:0) (SMP0100018, PW101041)

Organism: Drosophila melanogaster
Category: Metabolic

Reactions:
1. NADH + Dihydroxyacetone phosphate + Hydrogen Ion => NAD + Glycerol 3-phosphate; catalysed by Glycerol-3-phosphate dehydrogenase [NAD(+)], cytoplasmic (Gpdh)
2. Arachidonyl-CoA + Glycerol 3-phosphate => Coenzyme A + LPA(20:4(5Z,8Z,11Z,14Z)/0:0); catalysed by BcDNA.GH07066 (mino)
3. LPA(20:4(5Z,8Z,11Z,14Z)/0:0) + Arachidonyl-CoA => Coenzyme A + PA(20:4(5Z,8Z,11Z,14Z)/20:4(5Z,8Z,11Z,14Z)); catalysed by 1-acyl-sn-glycerol-3-phosphate acyltransferase (Agpat1)
4. Transport: PA(20:4(5Z,8Z,11Z,14Z)/20:4(5Z,8Z,11Z,14Z)) [Mitochondrial Outer Membrane] => PA(20:4(5Z,8Z,11Z,14Z)/20:4(5Z,8Z,11Z,14Z)) [Mitochondrial Inner Membrane]
5. Cytidine triphosphate + PA(20:4(5Z,8Z,11Z,14Z)/20:4(5Z,8Z,11Z,14Z)) => Pyrophosphate + CDP-DG(20:4(5Z,8Z,11Z,14Z)/20:4(5Z,8Z,11Z,14Z)); catalysed by Phosphatidate cytidylyltransferase (CdsA-RA); EC 2.7.7.41
6. CDP-DG(20:4(5Z,8Z,11Z,14Z)/20:4(5Z,8Z,11Z,14Z)) + Glycerol 3-phosphate => Cytidine monophosphate + PGP(20:4(5Z,8Z,11Z,14Z)/20:4(5Z,8Z,11Z,14Z)); catalysed by CDP-diacylglycerol--glycerol-3-phosphate 3-phosphatidyltransferase (PL D); EC 2.7.8.5
7. Water + PGP(20:4(5Z,8Z,11Z,14Z)/20:4(5Z,8Z,11Z,14Z)) => Phosphate + PG(20:4(5Z,8Z,11Z,14Z)/20:4(5Z,8Z,11Z,14Z)); catalysed by Phosphatidylglycerophosphatase and protein-tyrosine phosphatase 1 (PTPMT1)
8. PG(20:4(5Z,8Z,11Z,14Z)/20:4(5Z,8Z,11Z,14Z)) + CDP-DG(22:0/22:0) => Cytidine monophosphate + CL(20:4(5Z,8Z,11Z,14Z)/20:4(5Z,8Z,11Z,14Z)/22:0/22:0); catalysed by Probable cardiolipin synthase (CMP-forming) (CLS)

Linked pathways:
Glycolysis via Dihydroxyacetone phosphate

Proteins:
Phosphatidate cytidylyltransferase (CdsA-RA, B6IDT4); BcDNA.GH07066 (mino, Q9Y137); 1-acyl-sn-glycerol-3-phosphate acyltransferase (Agpat1, Q9VYJ4); Glycerol-3-phosphate dehydrogenase [NAD(+)], cytoplasmic (Gpdh, Q9VML0); CDP-diacylglycerol--glycerol-3-phosphate 3-phosphatidyltransferase (PL D, Q9VE36); Phosphatidylglycerophosphatase and protein-tyrosine phosphatase 1 (PTPMT1, Q9VCI6); Probable cardiolipin synthase (CMP-forming) (CLS, Q9VBN4)

Metabolites:
Arachidonyl-CoA; CDP-DG(20:4(5Z,8Z,11Z,14Z)/20:4(5Z,8Z,11Z,14Z)); CDP-DG(22:0/22:0); CL(20:4(5Z,8Z,11Z,14Z)/20:4(5Z,8Z,11Z,14Z)/22:0/22:0); Coenzyme A; Cytidine monophosphate; Cytidine triphosphate; Dihydroxyacetone phosphate; Glycerol 3-phosphate; Hydrogen Ion; LPA(20:4(5Z,8Z,11Z,14Z)/0:0); NAD; NADH; PA(20:4(5Z,8Z,11Z,14Z)/20:4(5Z,8Z,11Z,14Z)); PG(20:4(5Z,8Z,11Z,14Z)/20:4(5Z,8Z,11Z,14Z)); PGP(20:4(5Z,8Z,11Z,14Z)/20:4(5Z,8Z,11Z,14Z)); Phosphate; Pyrophosphate; Water

Description:
Cardiolipin (CL) is an important component of the inner mitochondrial membrane where it constitutes about 20% of the total lipid composition. It is essential for the optimal function of numerous enzymes that are involved in mitochondrial energy metabolism (Wikipedia). Cardiolipin biosynthesis occurs mainly in the mitochondria, but there also exists an alternative synthesis route for CDP-diacylglycerol that takes place in the endoplasmic reticulum. This second route may supplement this pathway. All membrane-localized enzymes are coloured dark green in the image. First, dihydroxyacetone phosphate (or glycerone phosphate) from glycolysis is used by the cytosolic enzyme glycerol-3-phosphate dehydrogenase [NAD(+)] to synthesize sn-glycerol 3-phosphate. Second, the mitochondrial outer membrane enzyme glycerol-3-phosphate acyltransferase esterifies an acyl-group to the sn-1 position of sn-glycerol 3-phosphate to form 1-acyl-sn-glycerol 3-phosphate (lysophosphatidic acid or LPA). Third, the enzyme 1-acyl-sn-glycerol-3-phosphate acyltransferase converts LPA into phosphatidic acid (PA or 1,2-diacyl-sn-glycerol 3-phosphate) by esterifying an acyl-group to the sn-2 position of the glycerol backbone. PA is then transferred to the inner mitochondrial membrane to continue cardiolipin synthesis. Fourth, magnesium-dependent phosphatidate cytidylyltransferase catalyzes the conversion of PA into CDP-diacylglycerol. Fifth, CDP-diacylglycerol--glycerol-3-phosphate 3-phosphatidyltransferase synthesizes phosphatidylglycerophosphate (PGP). Sixth, phosphatidylglycerophosphatase and protein-tyrosine phosphatase dephosphorylates PGP to form phosphatidylglycerol (PG). Last, cardiolipin synthase catalyzes the synthesis of cardiolipin by transferring a phosphatidyl group from a second CDP-diacylglycerol to PG. It requires a divalent metal cation cofactor.